AGORA2 Acinetobacter baumannii ABNIH16: CoA synthesis
Organism: Acinetobacter baumannii ABNIH16
11 reactions and 8 genes.

- apoprotein + CoA => acyl carrier protein + H+ + adenosine 3,5-bismonophosphate(4-) in the cytosol. acyl-carrier protein synthase (EC 2.7.8.7), no gene assigned. MetaNetX MNXR81542.
- 3-methyl-2-oxobutanoate + H2O + 5,10-Methylenetetrahydrofolate => 2-Dehydropantoate + 5,6,7,8-Tetrahydrofolate in the cytosol. 3-methyl-2-oxobutanoate hydroxymethyltransferase (EC 2.1.2.11), encoded by 1094480.3.1378.peg. MetaNetX MNXR3626.
- 2-Dehydropantoate + H+ + NADPH <=> NADP+ + (R)-Pantoate in the cytosol. 2 dehydropantoate 2 reductase (EC 1.1.1.169), encoded by ABNIH16_RS38955. MetaNetX MNXR1788.
- beta-alanine + ATP + (R)-Pantoate => AMP + H+ + (R)-Pantothenate + Diphosphate in the cytosol. pantothenate synthase (EC 6.3.2.1), encoded by 1094480.3.1377.peg. MetaNetX MNXR4088.
- ATP + (R)-Pantothenate => D-4-Phosphopantothenate + ADP + H+ in the cytosol. Pantothenate Kinase (EC 2.7.1.33), encoded by 1094480.3.2446_9.peg. Rhea 16376; KEGG R03018; MetaNetX MNXR103050.
- D-4-Phosphopantothenate + ATP + L-cysteine => N-((R)-4-Phosphopantothenoyl)-L-cysteine + AMP + H+ + Diphosphate in the cytosol. Phosphopantothenate-Cysteine Ligase (EC 6.3.2.-, 6.3.2.5), encoded by ABNIH16_RS36875. Rhea 25159; KEGG R04230; MetaNetX MNXR103120.
- N-((R)-4-Phosphopantothenoyl)-L-cysteine + H+ => CO2 + Pantetheine 4-phosphate in the cytosol. Phosphopantothenoylcysteine Decarboxylase (EC 4.1.1.36), encoded by 1094480.3.3169.peg. Rhea 16796; KEGG R03269; MetaNetX MNXR103098.
- ATP + H+ + Pantetheine 4-phosphate => Dephospho-CoA + Diphosphate in the cytosol. Phosphopantetheine Adenylyltransferase (Ec 2.7.7.3), encoded by 1094480.3.2646_15.peg. MetaNetX MNXR4514.
- ATP + Dephospho-CoA => ADP + CoA + H+ in the cytosol. Dephospho Coenzyme A Kinase (EC 2.7.1.24), encoded by 1094480.3.227_12.peg. Rhea 18248; KEGG R00130; MetaNetX MNXR97762.
- ATP + pantetheine <=> ADP + H+ + Pantetheine 4-phosphate in the cytosol. ATP:Pantothenate 4-Phosphotransferase (EC 2.7.1.33), encoded by 1094480.3.2446_9.peg. MetaNetX MNXR5843.
- D-4-Phosphopantothenate + CTP + L-cysteine => N-((R)-4-Phosphopantothenoyl)-L-cysteine + CMP + H+ + Diphosphate in the cytosol. (R)-4-Phosphopantothenate:L-Cysteine Ligase Ec:6.3.2.5, encoded by 1094480.3.3169.peg. MetaNetX MNXR4400.

Genes: 1094480.3.227_12.peg, ABNIH16_RS38955, 1094480.3.1378.peg, 1094480.3.1377.peg, 1094480.3.2446_9.peg, 1094480.3.3169.peg, ABNIH16_RS36875, 1094480.3.2646_15.peg